One subsystem of BL7 (wtscott31/megasphaera-mjr8396c-gem), a genome-scale metabolic model of an organism or community that the file does not name: 20 reactions and 2 genes.

1. Succinyl-CoA:acetyl-CoA C-acyltransferase, EC 2.3.1.16, 2.3.1.9
   CoA + 3-Oxoadipyl-CoA => Acetyl-CoA + Succinyl-CoA  (cytosol)
   Genes: APHX01000022_1_45 or APHX01000022_1_46

2. Acetyl-CoA:acetyl-CoA C-acetyltransferase, EC 2.3.1.16, 2.3.1.9
   2 Acetyl-CoA <=> CoA + Acetoacetyl-CoA  (cytosol)
   Genes: APHX01000022_1_45 or APHX01000022_1_46

3. acetyl-CoA:propanoyl-CoA 2-C-acetyltransferase, EC 2.3.1.16, 2.3.1.9
   Acetyl-CoA + Propionyl-CoA <=> CoA + 2-Methylacetoacetyl-CoA  (cytosol)
   Genes: APHX01000022_1_45 or APHX01000022_1_46

4. butanoyl-CoA:acetyl-CoA C-butanoyltransferase, EC 2.3.1.16, 2.3.1.9
   Acetyl-CoA + Butyryl-CoA <=> CoA + 3-Oxohexanoyl-CoA  (cytosol)
   Genes: APHX01000022_1_45 or APHX01000022_1_46

5. Octanoyl-CoA:acetyl-CoA C-acyltransferase, EC 2.3.1.16, 2.3.1.9
   Acetyl-CoA + Octanoyl-CoA <=> CoA + 3-Oxodecanoyl-CoA  (cytosol)
   Genes: APHX01000022_1_45 or APHX01000022_1_46

6. myristoyl-CoA:acetylCoA C-myristoyltransferase, EC 2.3.1.16, 2.3.1.9
   Acetyl-CoA + Myristoyl-CoA <=> CoA + 3-Oxopalmitoyl-CoA  (cytosol)
   Genes: APHX01000022_1_45 or APHX01000022_1_46

7. Decanoyl-CoA:acetyl-CoA C-acyltransferase, EC 2.3.1.16, 2.3.1.9
   Acetyl-CoA + Decanoyl-CoA <=> CoA + 3-Oxododecanoyl-CoA  (cytosol)
   Genes: APHX01000022_1_45 or APHX01000022_1_46

8. Hexanoyl-CoA:acetyl-CoA C-acyltransferase, EC 2.3.1.16, 2.3.1.9
   Acetyl-CoA + Hexanoyl-CoA <=> CoA + 3-Oxooctanoyl-CoA  (cytosol)
   Genes: APHX01000022_1_45 or APHX01000022_1_46

9. rxn03796, EC 2.3.1.16, 2.3.1.9
   CoA + Benzoyl acetyl-CoA <=> H+ + Acetyl-CoA + Benzoyl-CoA  (cytosol)
   Genes: APHX01000022_1_45 or APHX01000022_1_46

10. Acyl-CoA:acetyl-CoA C-acyltransferase, EC 2.3.1.16, 2.3.1.9
   Acetyl-CoA + Acyl-CoA <=> CoA + 3-Oxoacyl-CoA  (cytosol)
   Genes: APHX01000022_1_45 or APHX01000022_1_46

11. Lauroyl-CoA:acetyl-CoA C-acyltransferase, EC 2.3.1.16, 2.3.1.9
   Acetyl-CoA + Lauroyl-CoA <=> CoA + 3-Oxotetradecanoyl-CoA  (cytosol)
   Genes: APHX01000022_1_45 or APHX01000022_1_46

12. rxn07681, EC 2.3.1.16, 2.3.1.9
   Acetyl-CoA + OPC6-CoA <=> CoA + 3-Oxo-OPC8-CoA  (cytosol)
   Genes: APHX01000022_1_45 or APHX01000022_1_46

13. rxn07685, EC 2.3.1.16, 2.3.1.9
   Acetyl-CoA + OPC4-CoA <=> CoA + 3-Oxo-OPC6-CoA  (cytosol)
   Genes: APHX01000022_1_45 or APHX01000022_1_46

14. rxn07689, EC 2.3.1.16, 2.3.1.9
   Acetyl-CoA + (+)-7-Isojasmonic acid CoA <=> CoA + 3-Oxo-OPC4-CoA  (cytosol)
   Genes: APHX01000022_1_45 or APHX01000022_1_46

15. rxn07727, EC 2.3.1.16, 2.3.1.9
   Acetyl-CoA + (4Z,7Z,10Z,13Z,16Z,19Z)-Docosahexaenoyl-CoA <=> CoA + (6Z,9Z,12Z,15Z,18Z,21Z)-3-Oxotetracosahexa-6,9,12,15,18,21-enoyl-CoA  (cytosol)
   Genes: APHX01000022_1_45 or APHX01000022_1_46

16. rxn07743, EC 2.3.1.16, 2.3.1.9
   Acetyl-CoA + (4Z,7Z,10Z,13Z,16Z)-Docosapentaenoyl-CoA <=> CoA + (6Z,9Z,12Z,15Z,18Z)-3-Oxotetracosapenta-6,9,12,15,18-enoyl-CoA  (cytosol)
   Genes: APHX01000022_1_45 or APHX01000022_1_46

17. 7-methyl-3-oxo-6-octenoyl-CoA:acetyl-CoA C-acyltransferase, EC 2.3.1.16, 2.3.1.9
   CoA + 7-Methyl-3-oxo-6-octenoyl-CoA <=> Acetyl-CoA + 5-Methylhex-4-enoyl-CoA  (cytosol)
   Genes: APHX01000022_1_45 or APHX01000022_1_46

18. 3-methylcrotonyl-CoA:acetyl-CoA C-acyltransferase, EC 2.3.1.16, 2.3.1.9
   CoA + 5-Methyl-3-oxo-4-hexenoyl-CoA <=> H+ + Acetyl-CoA + Dimethylacryloyl-CoA  (cytosol)
   Genes: APHX01000022_1_45 or APHX01000022_1_46

19. acetyl-CoA C-acyltransferase, putative / 3-ketoacyl-CoA thiolase, putative, EC 2.3.1.16, 2.3.1.9
   CoA + 3alpha,7alpha-Dihydroxy-5beta-24-oxocholestanoyl-CoA => Propionyl-CoA + Chenodeoxyglycocholoyl-CoA  (cytosol)
   Genes: APHX01000022_1_45 or APHX01000022_1_46

20. 3-ketoacyl-CoA thiolase, EC 2.3.1.16, 2.3.1.9
   CoA + 3-Oxostearoyl-CoA => H+ + Acetyl-CoA + Palmitoyl-CoA  (cytosol)
   Genes: APHX01000022_1_45 or APHX01000022_1_46

Subsystem: 2-deoxy-D-ribose degradation II